AGORA2 Helicobacter pylori CPY1962: Phenylpropanoid biosynthesis
Organism: Helicobacter pylori CPY1962
4 reactions and 2 genes.
Reactions are grouped by the subsystem they have in other AGORA2 strains.

reaction | equation | compartment | EC | gene rule | PMID
Coniferyl aldehyde:NADP oxidoreductase | Coniferaldehyde + H2O + NADP+ ⇌ Ferulate + 2 H+ + NADPH | cytoplasm | - | AYS26_RS02205 or WP_000418365.1 | -
Coniferyl aldehyde:NAD oxidoreductase | Coniferaldehyde + H2O + NAD+ ⇌ Ferulate + 2 H+ + NADH | cytoplasm | - | WP_000418365.1 or AYS26_RS02205 | -
sinapoyl aldehyde:NADP oxidoreductase | H2O + NADP+ + Sinapaldehyde ⇌ 2 H+ + NADPH + Sinapate | cytoplasm | - | WP_000418365.1 or AYS26_RS02205 | -
sinapoyl aldehyde:NAD oxidoreductase | H2O + NAD+ + Sinapaldehyde ⇌ 2 H+ + NADH + Sinapate | cytoplasm | - | AYS26_RS02205 or WP_000418365.1 | -

Genes: AYS26_RS02205, WP_000418365.1